AGORA 1.03 Bacteroides sp. 2_2_4, a genome-scale metabolic model of Bacteroides sp. 2_2_4: subsystems with one or two reactions

Aminobenzoate degradation
1. 4-Nitrophenyl phosphate phosphohydrolase
   4-nitrophenyl phosphate(2-) + H2O -> H+ + phosphate + 4-Hydroxynitrobenzene, p-Nitrophenol  (cytosol)
   Genes: 469590.5.peg.1344 or 469590.5.peg.2012 or 469590.5.peg.3476

Tropane, piperidine and pyridine alkaloid biosynthesis
1. 2-Aminoadipate 6-semialdehyde, EC 1.2.1.31, 1.4.1.18
   L-allysine -> H2O + H+ + 1-piperideine-6-carboxylate  (cytosol)

Phosphonate and phosphinate metabolism
1. 2 aminoethylphosphonate pyruvate transaminase
   (2-Aminoethyl)phosphonate + pyruvate -> L-alanine + Phosphonoacetaldehyde  (cytosol)
   Genes: 469590.5.peg.3319

Miscellaneous
1. Alcohol Dehydrogenase (Methanol), EC 1.1.1.244
   methanol + NAD+ <-> formaldehyde + H+ + NADH  (cytosol)
2. Carboxylic Acid Dissociation
   CO2 + H2O <-> H+ + Bicarbonate  (cytosol)
   Genes: 469590.5.peg.204

Methane metabolism
1. aldehyde dehydrogenase (formaldehyde, NAD), EC 1.2.1.46
   formaldehyde + H2O + NAD+ -> Formate + 2 H+ + NADH  (cytosol)

Glutathione metabolism
1. Alanyl Aminopeptidase (Cys-Gly), EC 3.4.11.1, 3.4.11.2, 3.4.11.23
   L-cysteinylglycine + H2O -> L-cysteine + Glycine  (cytosol)
   Genes: 469590.5.peg.142 or 469590.5.peg.3626 or 469590.5.peg.3898 or 469590.5.peg.4361

beta-Alanine metabolism
1. Aspartate 1-Decarboxylase, EC 4.1.1.11, 4.1.1.15
   L-aspartate(1-) + H+ -> beta-alanine + CO2  (cytosol)
   Genes: 469590.5.peg.1936

Nitrogen metabolism
1. carbamate hydro-lyase
   Carbamate + 2 H+ <-> CO2 + Ammonium  (cytosol)
2. Ammonia-forming cytochrome c nitrite reductase, periplasmic (Menaquinol)
   2 H+ [extracellular space] + 3 Menaquinol 8 [cytosol] + Nitrite [extracellular space] -> 2 H2O [extracellular space] + 3 Menaquinone 8 [cytosol] + Ammonium [extracellular space]
   Genes: BSCG_01489 and BSCG_01490 and BSCG_01491

Benzoate degradation
1. 4-carboxymuconolactone decarboxylase, EC 4.1.1.44
   2-Carboxy-2,5-dihydro-5-oxofuran-2-acetate + H+ -> 5-Oxo-4,5-dihydrofuran-2-acetate + CO2  (cytosol)
   Genes: 469590.5.peg.4769

Cholesterol metabolism
1. Dimethylallyltranstransferase, EC 2.5.1.1
   Dimethylallyl diphosphate + Isopentenyl diphosphate -> Geranyl diphosphate + Diphosphate  (cytosol)
   Genes: 469590.5.peg.2941 or 469590.5.peg.3207
2. Geranyltranstransferase, EC 2.5.1.10
   Geranyl diphosphate + Isopentenyl diphosphate -> Farnesyl diphosphate + Diphosphate  (cytosol)
   Genes: 469590.5.peg.2941 or 469590.5.peg.3207

Nucleotide sugar metabolism
1. Glucose-1-Phosphate Thymidylyltransferase, EC 2.7.7.24
   dTTP + D-Glucose 1-phosphate + H+ -> dTDP-glucose(2-) + Diphosphate  (cytosol)
   Genes: 469590.5.peg.3337 or 469590.5.peg.3794
2. DTDPglucose 4, 6-Dehydratase, EC 4.2.1.46
   dTDP-glucose(2-) -> dTDP-4-dehydro-6-deoxy-alpha-D-glucose(2-) + H2O  (cytosol)
   Genes: 469590.5.peg.3336 or 469590.5.peg.3795

tRNA Charging
1. Glutamyl-tRNA synthetase, EC 6.1.1, 6.1.1.17, 6.1.1.24
   ATP + L-glutamate(1-) + tRNA (Glu) -> AMP + L-Glutamyl-tRNA(Glu) + Diphosphate  (cytosol)
   Genes: 469590.5.peg.4405

Tetrahydrobiopterin metabolism
1. GTP Cyclohydrolase I, EC 3.5.4.16
   GTP + H2O -> 7,8-dihydroneopterin 3-triphosphate(4-) + Formate + H+  (cytosol)
   Genes: 469590.5.peg.4035

Squalene and cholesterol synthesis
1. Isopentenyl-Diphosphate D-Isomerase, EC 5.3.3.2
   Isopentenyl diphosphate <-> Dimethylallyl diphosphate  (cytosol)
   Genes: 469590.5.peg.4094

Aminophosphonate metabolism
1. phosphonoacetaldehyde hydrolase
   H2O + Phosphonoacetaldehyde -> acetaldehyde + phosphate  (cytosol)
   Genes: 469590.5.peg.3320

Lipoate metabolism
1. RE1944, EC 2.7.7.63, 6.3.1.20
   ATP + Lipoate <-> lipoyl-AMP(1-) + Diphosphate  (cytosol)
   Genes: 469590.5.peg.928

Sulfur metabolism
1. Sulfate adenyltransferase, EC 2.7.7.4
   ATP + GTP + H2O + sulfate -> 5-adenylyl sulfate(2-) + GDP + phosphate + Diphosphate  (cytosol)
   Genes: 469590.5.peg.815 and 469590.5.peg.816
2. Thioredoxin reductase (EC 1.8.1.9)
   H+ + NADPH + Oxidized thioredoxin <-> NADP+ + Reduced thioredoxin  (cytosol)
   Genes: 469590.5.peg.1962